Pseudomonas putida KT2440 SEED model (ModelSEED/ProjectNotebooks): Reactions with no subsystem (part 3 of 4)
Organism: Pseudomonas putida KT2440
644 reactions and 532 genes.

- CTP + 1,2-dihexadecanoyl-sn-glycerol 3-phosphate ⇌ PPi + CDP-1,2-dihexadecanoylglycerol in the cytosol. CDP-diacylglycerol synthetase (n-C16:0) (EC 2.7.7.41), encoded by peg.1583.
- L-Serine + CDP-1,2-dihexadecanoylglycerol → CMP + H+ + phosphatidylserine dihexadecanoyl in the cytosol. Phosphatidylserine syntase (n-C16:0) (EC 2.7.8.8), encoded by peg.4616.
- 2 H+ + phosphatidylserine dihexadecanoyl ⇌ CO2 + phosphatidylethanolamine dihexadecanoyl in the cytosol. Phosphatidylserine decarboxylase (n-C16:0) (EC 4.1.1.65), encoded by peg.4841.
- Palmitoyl-ACP + 1-hexadecanoyl-sn-glycerol 3-phosphate → ACP + 1,2-dihexadecanoyl-sn-glycerol 3-phosphate in the cytosol. 1-hexadecanoyl-sn-glycerol 3-phosphate O-acyltransferase (n-C16:0) (EC 2.3.1.51), encoded by (peg.1829) or (peg.58) or (peg.914).
- Myristoyl-ACP + 1-tetradecanoyl-sn-glycerol 3-phosphate → ACP + 1,2-ditetradecanoyl-sn-glycerol 3-phosphate in the cytosol. 1-tetradecanoyl-sn-glycerol 3-phosphate O-acyltransferase (n-C14:0) (EC 2.3.1.51), encoded by (peg.1829) or (peg.58) or (peg.914).
- NADPH + H+ + 5-methyl-3-oxo-hexanoyl-ACP ⇌ NADP + 5-methyl-3-hydroxy-hexanoyl-ACP in the cytosol. 5-methyl-3-oxo-hexanoyl-ACP:NADP+ oxidoreductase (EC 1.1.1.0), encoded by (peg.1898) or (peg.2515) or (peg.2757) or (peg.574).
- 5-methyl-3-hydroxy-hexanoyl-ACP ⇌ H2O + 5-methyl-trans-hex-2-enoyl-ACP in the cytosol. 5-methyl-3-hydroxy-hexanoyl-ACP hydro-lyase (EC 4.2.1.0), encoded by peg.1589.
- NADH + H+ + 5-methyl-trans-hex-2-enoyl-ACP → NAD + 5-methyl-hexanoyl-ACP in the cytosol. 5-methyl-trans-hex-2-enoyl-ACP:NAD+ oxidoreductase (A-specific) (EC 1.3.1.0), encoded by GAP FILLING.
- H+ + Malonyl-acyl-carrierprotein- + 5-methyl-hexanoyl-ACP → CO2 + ACP + 7-methyl-3-oxo-octanoyl-ACP in the cytosol. 5-methyl-hexanoyl-ACP:malonyl-[acyl-carrier-protein] C-acyltransferase (decarboxylating) (EC 2.3.1.0), encoded by peg.1900 and peg.4323.
- NADPH + H+ + 7-methyl-3-oxo-octanoyl-ACP ⇌ NADP + 7-methyl-3-hydroxy-octanoyl-ACP in the cytosol. 7-methyl-3-oxo-octanoyl-ACP:NADP+ oxidoreductase (EC 1.1.1.0), encoded by (peg.1898) or (peg.2515) or (peg.2757) or (peg.574).
- 7-methyl-3-hydroxy-octanoyl-ACP ⇌ H2O + 7-methyl-trans-oct-2-enoyl-ACP in the cytosol. 7-methyl-3-hydroxy-octanoyl-ACP hydro-lyase (EC 4.2.1.0), encoded by peg.1589.
- NADPH + H+ + 7-methyl-trans-oct-2-enoyl-ACP → NADP + 7-methyl-octanoyl-ACP in the cytosol. 7-methyl-trans-oct-2-enoyl-ACP:NADP+ oxidoreductase (A-specific) (EC 1.3.1.0), encoded by GAP FILLING.
- H+ + Malonyl-acyl-carrierprotein- + 7-methyl-octanoyl-ACP → CO2 + ACP + 9-methyl-3-oxo-decanoyl-ACP in the cytosol. 7-methyl-octanoyl-ACP:malonyl-[acyl-carrier-protein] C-acyltransferase (decarboxylating) (EC 2.3.1.0), encoded by peg.1900 and peg.4323.
- NADPH + H+ + 9-methyl-3-oxo-decanoyl-ACP ⇌ NADP + 9-methyl-3-hydroxy-decanoyl-ACP in the cytosol. 9-methyl-3-oxo-decanoyl-ACP:NADP+ oxidoreductase (EC 1.1.1.0), encoded by (peg.1898) or (peg.2515) or (peg.2757) or (peg.574).
- 9-methyl-3-hydroxy-decanoyl-ACP ⇌ H2O + 9-methyl-trans-dec-2-enoyl-ACP in the cytosol. 9-methyl-3-hydroxy-decanoyl-ACP hydro-lyase (EC 4.2.1.0), encoded by peg.1589.
- NADPH + H+ + 9-methyl-trans-dec-2-enoyl-ACP → NADP + 9-methyl-decanoyl-ACP in the cytosol. 9-methyl-trans-dec-2-enoyl-ACP:NADP+ oxidoreductase (A-specific) (EC 1.3.1.0), encoded by GAP FILLING.
- H+ + Malonyl-acyl-carrierprotein- + 9-methyl-decanoyl-ACP → CO2 + ACP + 11-methyl-3-oxo-dodecanoyl-ACP in the cytosol. 9-methyl-decanoyl-ACP:malonyl-[acyl-carrier-protein] C-acyltransferase (decarboxylating) (EC 2.3.1.0), encoded by peg.1900 and peg.4323.
- NADPH + H+ + 11-methyl-3-oxo-dodecanoyl-ACP ⇌ NADP + 11-methyl-3-hydroxy-dodecanoyl-ACP in the cytosol. 11-methyl-3-oxo-dodecanoyl-ACP:NADP+ oxidoreductase (EC 1.1.1.0), encoded by (peg.1898) or (peg.2515) or (peg.2757) or (peg.574).
- 11-methyl-3-hydroxy-dodecanoyl-ACP ⇌ H2O + 11-methyl-trans-dodec-2-enoyl-ACP in the cytosol. 11-methyl-3-hydroxy-dodecanoyl-ACP hydro-lyase (EC 4.2.1.0), encoded by peg.1589.
- NADPH + H+ + 11-methyl-trans-dodec-2-enoyl-ACP → NADP + 11-methyl-dodecanoyl-ACP in the cytosol. 11-methyl-trans-dodec-2-enoyl-ACP:NADP+ oxidoreductase (A-specific) (EC 1.3.1.0), encoded by GAP FILLING.
- H+ + Malonyl-acyl-carrierprotein- + 11-methyl-dodecanoyl-ACP → CO2 + ACP + 13-methyl-3-oxo-tetra-decanoyl-ACP in the cytosol. 11-methyl-dodecanoyl-ACP:malonyl-[acyl-carrier-protein] C-acyltransferase (decarboxylating) (EC 2.3.1.0), encoded by peg.1900 and peg.4323.
- NADPH + H+ + 13-methyl-3-oxo-tetra-decanoyl-ACP ⇌ NADP + 13-methyl-3-hydroxy-tetra-decanoyl-ACP in the cytosol. 13-methyl-3-oxo-tetra-decanoyl-ACP:NADP+ oxidoreductase (EC 1.1.1.0), encoded by (peg.1898) or (peg.2515) or (peg.2757) or (peg.574).
- 13-methyl-3-hydroxy-tetra-decanoyl-ACP ⇌ H2O + 13-methyl-trans-tetra-dec-2-enoyl-ACP in the cytosol. 13-methyl-3-hydroxy-tetra-decanoyl-ACP hydro-lyase (EC 4.2.1.0), encoded by peg.1589.
- NADPH + H+ + 13-methyl-trans-tetra-dec-2-enoyl-ACP → NADP + 13-methyl-tetra-decanoyl-ACP in the cytosol. 13-methyl-trans-tetra-dec-2-enoyl-ACP:NADP+ oxidoreductase (A-specific) (EC 1.3.1.0), encoded by GAP FILLING.
- H+ + Malonyl-acyl-carrierprotein- + 13-methyl-tetra-decanoyl-ACP → CO2 + ACP + 15-methyl-3-oxo-hexa-decanoyl-ACP in the cytosol. 13-methyl-tetra-decanoyl-ACP:malonyl-[acyl-carrier-protein] C-acyltransferase (decarboxylating) (EC 2.3.1.0), encoded by peg.1900 and peg.4323.
- NADPH + H+ + 15-methyl-3-oxo-hexa-decanoyl-ACP ⇌ NADP + 15-methyl-3-hydroxy-hexa-decanoyl-ACP in the cytosol. 15-methyl-3-oxo-hexa-decanoyl-ACP:NADP+ oxidoreductase (EC 1.1.1.0), encoded by (peg.1898) or (peg.2515) or (peg.2757) or (peg.574).
- 15-methyl-3-hydroxy-hexa-decanoyl-ACP ⇌ H2O + 15-methyl-trans-hexa-dec-2-enoyl-ACP in the cytosol. 15-methyl-3-hydroxy-hexa-decanoyl-ACP hydro-lyase (EC 4.2.1.0), encoded by peg.1589.
- NADH + H+ + 15-methyl-trans-hexa-dec-2-enoyl-ACP → NAD + 15-methyl-hexa-decanoyl-ACP in the cytosol. 15-methyl-trans-hexa-dec-2-enoyl-ACP:NAD+ oxidoreductase (A-specific) (EC 1.3.1.0), encoded by GAP FILLING.
- NADPH + H+ + 4-methyl-3-oxo-pentanoyl-ACP ⇌ NADP + 4-methyl-3-hydroxy-pentanoyl-ACP in the cytosol. 4-methyl-3-oxo-pentanoyl-ACP:NADP+ oxidoreductase (EC 1.1.1.0), encoded by (peg.1898) or (peg.2515) or (peg.2757) or (peg.574).
- 4-methyl-3-hydroxy-pentanoyl-ACP ⇌ H2O + 4-methyl-trans-pent-2-enoyl-ACP in the cytosol. 4-methyl-3-hydroxy-pentanoyl-ACP hydro-lyase (EC 4.2.1.0), encoded by peg.1589.
- H2O + Indole-3-acetamide → NH3 + Indoleacetate in the cytosol. Indole-3-acetamide amidohydrolase (EC 3.5.1.4), encoded by peg.3806.
- ATP + CoA + H+ + fa11 → PPi + AMP + fa11coa in the cytosol. FACOAL170(ISO) (EC 6.2.1.3), encoded by (peg.2018) or (peg.2683) or (peg.2740) or (peg.3426) or (peg.4019) or (peg.4488 and peg.4489).
- NH3 [extracellular] ⇌ NH3 [cytosol]. Ammonia transport via diffusion, encoded by peg.5164.
- H2O + Heme + Farnesyldiphosphate ⇌ PPi + hemeO in the cytosol. Heme O synthase (EC 2.5.1.-), encoded by (peg.110) or (peg.807).
- H2O [cytosol] + ATP [cytosol] + met-L-ala-L [extracellular] → ADP [cytosol] + Phosphate [cytosol] + H+ [cytosol] + met-L-ala-L [cytosol]. Dipeptide transport via ABC system (met-ala) (EC 3.A.1.5.-), encoded by (peg.4096) or (peg.5214) or (peg.869 and peg.870 and peg.871 and peg.872 and peg.873 and peg.875 and peg.876).
- H2O [cytosol] + ATP [cytosol] + L-Valine [extracellular] → ADP [cytosol] + Phosphate [cytosol] + H+ [cytosol] + L-Valine [cytosol]. L-Valine-ABC transport (EC 3.6.3.22), encoded by peg.4798 and peg.4799 and peg.4800 and peg.4801 and peg.4802.
- H+ [extracellular] + L-Valine [extracellular] ⇌ H+ [cytosol] + L-Valine [cytosol]. L-valine transport in via proton symport, encoded by peg.4131.
- H2O + O2 + Sarcosine → H2O2 + Glycine + Formaldehyde in the cytosol. Sarcosine:oxygen oxidoreductase (demethylating) (EC 1.5.3.1), encoded by peg.320 and peg.322.
- H2O [cytosol] + ATP [cytosol] + Ala-Leu [extracellular] → ADP [cytosol] + Phosphate [cytosol] + H+ [cytosol] + Ala-Leu [cytosol]. Dipeptide transport via ABC system (ala-leu) (EC 3.6.3.23, 3.A.1.5.-), encoded by (peg.4096) or (peg.5214) or (peg.869 and peg.870 and peg.871 and peg.872 and peg.873 and peg.875 and peg.876).
- H2O [cytosol] + ATP [cytosol] + Thyminose [extracellular] → ADP [cytosol] + Phosphate [cytosol] + H+ [cytosol] + Thyminose [cytosol]. Deoxyribose transport via ABC system (EC 3.6.3.17), encoded by peg.2432 and peg.2433 and peg.2434 and peg.2437.
- H2O [cytosol] + ATP [cytosol] + BET [extracellular] → ADP [cytosol] + Phosphate [cytosol] + H+ [cytosol] + BET [cytosol]. Betaine-ABC transport (EC 3.A.1.12.-), encoded by (peg.2748) or (peg.293) or (peg.76).
- Mg [extracellular] → Mg [cytosol]. magnesium transport in/out via permease (no H+) (EC 1.A.35.-.-), encoded by peg.4412.
- NADPH + H+ + ALCTT ⇌ NADP + 2,3-Dihydroxy-isovalerate in the cytosol. 2,3-Dihydroxy-3-methylbutanoate:NADP+ oxidoreductase (isomerizing) (EC 1.1.1.86), encoded by peg.4617.
- H2O [cytosol] + ATP [cytosol] + Gly-Cys [extracellular] → ADP [cytosol] + Phosphate [cytosol] + Gly-Cys [cytosol]. Gly-Cys ABC transporters (EC 3.A.1.5.-), encoded by (peg.4096) or (peg.5214) or (peg.869 and peg.870 and peg.871 and peg.872 and peg.873 and peg.875 and peg.876).
- NADH [cytosol] + NADP [cytosol] + 2 H+ [extracellular] ⇌ NAD [cytosol] + NADPH [cytosol] + 2 H+ [cytosol]. NAD(P) transhydrogenase (EC 1.6.1.1), encoded by (peg.155 and peg.5353 and peg.5354) or (peg.2130).
- H2O [cytosol] + ATP [cytosol] + L-methionine R-oxide [extracellular] → ADP [cytosol] + Phosphate [cytosol] + H+ [cytosol] + L-methionine R-oxide [cytosol]. L-methionine R-oxide transport via ABC system, encoded by peg.5096.
- H+ [extracellular] + Choline [extracellular] → H+ [cytosol] + Choline [cytosol]. choline transport via proton symport, encoded by (peg.227) or (peg.3917) or (peg.4992).
- H2O [cytosol] + ATP [cytosol] + L-Leucine [extracellular] → ADP [cytosol] + Phosphate [cytosol] + H+ [cytosol] + L-Leucine [cytosol]. L-Leucine-ABC transport (EC 3.6.3.22), encoded by peg.4798 and peg.4799 and peg.4800 and peg.4801 and peg.4802.
- H+ [extracellular] + HYXN [extracellular] ⇌ H+ [cytosol] + HYXN [cytosol]. Hypoxanthine ion-coupled transport, encoded by (peg.4230) or (peg.4592).
- H2O + NAD + HYXN ⇌ NADH + H+ + XAN in the cytosol. Xanthine:NAD+ oxidoreductase (EC 1.17.1.4), encoded by (peg.3281 and peg.3282 and peg.3283) or (peg.4224 and peg.4225).
- H2O + NAD + XAN ⇌ NADH + H+ + Urate in the cytosol. xanthine:NAD+ oxidoreductase (EC 1.17.1.4), encoded by (peg.3281 and peg.3282 and peg.3283) or (peg.4224 and peg.4225).
- ATP + H+ + Lipoate ⇌ PPi + Lipoyl-AMP in the cytosol. ATP:lipoate adenylyltransferase (EC 2.7.7.63), encoded by peg.419.
- ATP + H2CO3 + AIR → ADP + Phosphate + H+ + 5'-Phosphoribosyl-4-carboxy-5-aminoimidazole in the cytosol. NCAIR synthetase and NCAIR mutase, encoded by peg.5266 and peg.5267.
- ADP [cytosol] + Phosphate [cytosol] + 4 H+ [extracellular] ⇌ H2O [cytosol] + ATP [cytosol] + 3 H+ [cytosol]. ATP synthase (four protons for one ATP) (EC 3.6.3.14), encoded by peg.5342 and peg.5343 and peg.5344 and peg.5345 and peg.5346 and peg.5347 and peg.5348 and peg.5349 and peg.5350.
- L-Lysine + H+ → CO2 + Cadaverine in the cytosol. L-Lysine carboxy-lyase (EC 4.1.1.18), encoded by peg.855.
- H2O [cytosol] + ATP [cytosol] + Vitamin B12 [extracellular] → ADP [cytosol] + Phosphate [cytosol] + H+ [cytosol] + Vitamin B12 [cytosol]. Vitamin ABC transport, encoded by peg.517.
- ATP + D-Tagatose 6-phosphate ⇌ ADP + D-Tagatose 1,6-biphosphate in the cytosol. ATP:D-tagatose-6-phosphate 1-phosphotransferase (EC 2.7.1.11), encoded by peg.785.
- H2O + NAD + Imidazole acetaldehyde ⇌ NADH + 2 H+ + 4-Imidazoleacetate in the cytosol. Imidazole acetaldehyde:NAD+ oxidoreductase (EC 1.2.1.3), encoded by (peg.2465) or (peg.2563) or (peg.2654) or (peg.3431) or (peg.3612) or (peg.5051) or (peg.5209) or (peg.538).
- L-Serine [extracellular] + H+ [extracellular] ⇌ L-Serine [cytosol] + H+ [cytosol]. SERt2 (EC 2.A.42.-.-), encoded by (peg.3555) or (peg.4775).
- NADPH + 2 O2 + 2 NO ⇌ NADP + H+ + 2 Nitrate in the cytosol. nitric oxide, NADPH2:oxygen oxidoreductase (EC 1.14.12.17), encoded by peg.799.
- NADH + 2 O2 + 2 NO ⇌ NAD + H+ + 2 Nitrate in the cytosol. nitric oxide, NAD(P)H2:oxygen oxidoreductase (EC 1.14.12.17), encoded by peg.799.
- H+ [extracellular] + Nitrate [extracellular] ⇌ H+ [cytosol] + Nitrate [cytosol]. nitrate transport in via proton symport, encoded by peg.2072.
- 2 H+ + Nitrate → H2O + Nitrite in the cytosol. rxn00574, spontaneous (no gene).
- H2O [cytosol] + ATP [cytosol] + K+ [extracellular] → ADP [cytosol] + Phosphate [cytosol] + H+ [cytosol] + K+ [cytosol]. Potassium ABC transporter (EC 3.6.3.10, 3.6.3.12, 7.2.2.d), encoded by peg.4107 and peg.4108 and peg.5490 and peg.5491.
- 2 H+ [extracellular] + L-Malate [extracellular] ⇌ 2 H+ [cytosol] + L-Malate [cytosol]. Malate transport via proton symport (2 H), encoded by peg.1178.
- H+ [extracellular] + L-Malate [extracellular] ⇌ H+ [cytosol] + L-Malate [cytosol]. L-malate transport in via proton symport (EC 2.A.56.-.-), encoded by peg.2036.
- H2O [cytosol] + ATP [cytosol] + methanesulfonate [extracellular] → ADP [cytosol] + Phosphate [cytosol] + H+ [cytosol] + methanesulfonate [cytosol]. methanesulfonate transport via ABC system, encoded by (peg.207) or (peg.235 and peg.237 and peg.238).
- O2 + flavin_mononucleotide reduced_C17H22N4O9P + methanesulfonate → H2O + FMN + Formaldehyde + Sulfite in the cytosol. FMNH2-dependent monooxygenase (methanesulfonate) (EC 1.14.14.34), encoded by (peg.236) or (peg.3192).
- NADPH + FMN + H+ → NADP + flavin_mononucleotide reduced_C17H22N4O9P in the cytosol. FMNH2:NADP+ oxidoreductase (EC 1.5.1.29), encoded by (peg.234) or (peg.2738).
- O2 + flavin_mononucleotide reduced_C17H22N4O9P + Sulfoacetate → H2O + Glyoxalate + FMN + Sulfite in the cytosol. FMNH2-dependent monooxygenase (sulfoacetate), encoded by (peg.236) or (peg.3192).
- NADH + FMN + H+ → NAD + flavin_mononucleotide reduced_C17H22N4O9P in the cytosol. FMNH2:NAD+ oxidoreductase (EC 1.5.1.29), encoded by (peg.234) or (peg.2738).
- O2 + flavin_mononucleotide reduced_C17H22N4O9P + hexanesulfonate → H2O + FMN + Sulfite + hexanal in the cytosol. FMN-dependent monooxygenase (hexanesulfonate), encoded by (peg.236) or (peg.3192).
- O2 + Taurine + flavin_mononucleotide reduced_C17H22N4O9P → H2O + FMN + Sulfite + Aminoacetaldehyde in the cytosol. FMN-dependent monooxygenase (taurine) (EC 1.14.14.5), encoded by (peg.236) or (peg.3192).
- O2 + flavin_mononucleotide reduced_C17H22N4O9P + Isethionate → H2O + FMN + Sulfite + Glycolaldehyde in the cytosol. FMNH2-dependent monooxygenase (EC 1.14.14.5), encoded by (peg.236) or (peg.3192).
- H2O + NAD + Glycolaldehyde ⇌ NADH + 2 H+ + Glycolate in the cytosol. glycolaldehyde:NAD+ oxidoreductase (EC 1.2.1.21), encoded by GAP FILLING.
- O2 + Glycolate → H2O2 + Glyoxalate in the cytosol. (S)-2-Hydroxy-acid:oxygen 2-oxidoreductase (EC 1.1.3.15), encoded by peg.3706.
- O2 + flavin_mononucleotide reduced_C17H22N4O9P + ethanesulfonate → H2O + FMN + Acetaldehyde + Sulfite in the cytosol. FMNH2-dependent monooxygenase (ethanesulfonate), encoded by (peg.236) or (peg.3192).
- O2 + flavin_mononucleotide reduced_C17H22N4O9P + butanesulfonate → H2O + FMN + Sulfite + Butanal in the cytosol. FMNH2-dependent monooxygenase (butanesulfonate) (EC 1.14.14.5), encoded by (peg.236) or (peg.3192).
- H2O [cytosol] + ATP [cytosol] + Phosphate [extracellular] ⇌ ADP [cytosol] + 2 Phosphate [cytosol] + H+ [cytosol]. Orthophosphate-ABC transport (EC 3.6.3.27, 3.A.1.7.-, 7.3.2.1), encoded by (peg.2630 and peg.2631 and peg.2632 and peg.2633) or (peg.5257 and peg.5258 and peg.5259 and peg.5260).
- H+ + hexadecanoyl-acp + Malonyl-acyl-carrierprotein- → CO2 + ACP + 3-Oxooctodecanoyl-ACP in the cytosol. 3-Oxooctodecanoyl-ACP:malonyl-[acyl-carrier-protein] C-acyltransferase (decarboxylating) (EC 2.3.1.0), encoded by peg.1900 and peg.4323.
- NADPH + H+ + 3-Oxooctodecanoyl-ACP ⇌ NADP + 3-Hydroxyoctodecanoyl-ACP in the cytosol. 3-Hydroxyoctodecanoyl-ACP:NADP+ oxidoreductase (EC 1.1.1.0), encoded by (peg.1898) or (peg.2515) or (peg.2757) or (peg.574).
- 3-Hydroxyoctodecanoyl-ACP ⇌ H2O + trans-Octodec-2-enoyl-ACP in the cytosol. trans-Octodec-2-enoyl-ACP hydro-lyase (EC 4.2.1.0), encoded by peg.1589.
- (S)-3-Hydroxytetradecanoyl-CoA ⇌ H2O + (2E)-Tetradecenoyl-CoA in the cytosol. (S)-3-Hydroxytetradecanoyl-CoA hydro-lyase (EC 4.2.1.17), encoded by (peg.1400) or (peg.2027) or (peg.2115) or (peg.3688) or (peg.3694).
- NADH + H+ + (2E)-Tetradecenoyl-CoA → NAD + Myristoyl-CoA in the cytosol. acyl-CoA dehydrogenase (tetradecanoyl-CoA) (EC 1.3.99.3), encoded by (peg.1878) or (peg.2195) or (peg.3459) or (peg.3604) or (peg.3687).
- H+ + Malonyl-acyl-carrierprotein- + 4-methyl-pentanoyl-ACP → CO2 + ACP + 6-methyl-3-oxo-heptanoyl-ACP in the cytosol. 4-methyl-pentanoyl-ACP:malonyl-[acyl-carrier-protein] C-acyltransferase (decarboxylating) (EC 2.3.1.0), encoded by peg.1900 and peg.4323.
- NADPH + H+ + 6-methyl-3-oxo-heptanoyl-ACP ⇌ NADP + 6-methyl-3-hydroxy-heptanoyl-ACP in the cytosol. 6-methyl-3-oxo-heptanoyl-ACP:NADP+ oxidoreductase (EC 1.1.1.0), encoded by (peg.1898) or (peg.2515) or (peg.2757) or (peg.574).
- 6-methyl-3-hydroxy-heptanoyl-ACP ⇌ H2O + 6-methyl-trans-hept-2-enoyl-ACP in the cytosol. 6-methyl-3-hydroxy-heptanoyl-ACP hydro-lyase (EC 4.2.1.0), encoded by peg.1589.
- H2O [cytosol] + ATP [cytosol] + Gly-Tyr [extracellular] → ADP [cytosol] + Phosphate [cytosol] + Gly-Tyr [cytosol]. Gly-Try ABC transporters (EC 3.A.1.5.-), encoded by (peg.4096) or (peg.5214) or (peg.869 and peg.870 and peg.871 and peg.872 and peg.873 and peg.875 and peg.876).
- H2O [cytosol] + ATP [cytosol] + Sulfate [extracellular] → ADP [cytosol] + Phosphate [cytosol] + Sulfate [cytosol] + H+ [cytosol]. Sulfate-ABC transport (EC 3.6.3.25), encoded by peg.5099 and peg.5100 and peg.5101 and peg.5102.
- Sulfate [extracellular] + H+ [extracellular] ⇌ Sulfate [cytosol] + H+ [cytosol]. sulfate transport in via proton symport (EC 2.A.53.-.-), encoded by peg.75.
- H2O + ATP + GTP + Sulfate ⇌ Phosphate + PPi + GDP + APS in the cytosol. Sulfate adenyltransferase (EC 2.7.7.4), encoded by peg.1293 and peg.1294.
- NADH [cytosol] + 4.5 H+ [cytosol] + Ubiquinone-8 [cytosol] ⇌ NAD [cytosol] + 3.5 H+ [extracellular] + Ubiquinol-8 [cytosol]. NADH dehydrogenase (ubiquinone-8 & 3.5 protons) (EC 1.6.5.3), encoded by peg.4068 and peg.4069 and peg.4070 and peg.4071 and peg.4072 and peg.4073 and peg.4074 and peg.4075 and peg.4076 and peg.4077 and peg.4078 and peg.4079 and peg.4080.
- L-Lysine [cytosol] + H+ [extracellular] ⇌ L-Lysine [extracellular] + H+ [cytosol]. LYSt3r, encoded by (peg.1238 and peg.2407) or (peg.1238 and peg.3042) or (peg.1238 and peg.3374) or (peg.1238 and peg.3406) or (peg.1238 and peg.907) or (peg.197 and peg.2407) or (peg.197 and peg.3042) or (peg.197 and peg.3374) or (peg.197 and peg.3406) or (peg.197 and peg.907) or (peg.2150 and peg.2407) or (peg.2150 and peg.3042) or (peg.2150 and peg.3374) or (peg.2150 and peg.3406) or (peg.2150 and peg.907) or (peg.2367 and peg.2407) or (peg.2367 and peg.3042) or (peg.2367 and peg.3374) or (peg.2367 and peg.3406) or (peg.2367 and peg.907) or (peg.2407 and peg.2995) or (peg.2407 and peg.2999) or (peg.2407 and peg.3532) or (peg.2407 and peg.3591) or (peg.2407 and peg.3618 and peg.3619) or (peg.2995 and peg.3042) or (peg.2995 and peg.3374) or (peg.2995 and peg.3406) or (peg.2995 and peg.907) or (peg.2999 and peg.3042) or (peg.2999 and peg.3374) or (peg.2999 and peg.3406) or (peg.2999 and peg.907) or (peg.3042 and peg.3532) or (peg.3042 and peg.3591) or (peg.3042 and peg.3618 and peg.3619) or (peg.3374 and peg.3532) or (peg.3374 and peg.3591) or (peg.3374 and peg.3618 and peg.3619) or (peg.3406 and peg.3532) or (peg.3406 and peg.3591) or (peg.3406 and peg.3618 and peg.3619) or (peg.3532 and peg.907) or (peg.3591 and peg.907) or (peg.3618 and peg.3619 and peg.907).
- ATP + CoA + H+ + fa1 → PPi + AMP + fa1coa in the cytosol. FACOAL140(ISO) (EC 6.2.1.3), encoded by (peg.2018) or (peg.2683) or (peg.2740) or (peg.3426) or (peg.4019) or (peg.4488 and peg.4489).
- H2O [cytosol] + ATP [cytosol] + Isethionate [extracellular] → ADP [cytosol] + Phosphate [cytosol] + H+ [cytosol] + Isethionate [cytosol]. Isethionate transport via ABC system, encoded by (peg.207) or (peg.235 and peg.237 and peg.238).
- H2O + 2 H+ + Ureidoglycolate → CO2 + 2 NH3 + Glyoxalate in the cytosol. Ureidoglycolate amidohydrolase (decarboxylating) (EC 3.5.3.19), encoded by peg.4234.
- NADH + H+ + Ubiquinone-8 → NAD + Ubiquinol-8 in the cytosol. NADH dehydrogenase (ubiquinone-8 ) (EC 1.6.5.3), encoded by (peg.2841) or (peg.617).
- H2O [cytosol] + ATP [cytosol] + gly-glu-L [extracellular] → ADP [cytosol] + Phosphate [cytosol] + H+ [cytosol] + gly-glu-L [cytosol]. Dipeptide transport via ABC system (gly-glu), encoded by (peg.4096) or (peg.5214) or (peg.869 and peg.870 and peg.871 and peg.872 and peg.873 and peg.875 and peg.876).
- H2O [cytosol] + ATP [cytosol] + Spermidine [extracellular] → ADP [cytosol] + Phosphate [cytosol] + H+ [cytosol] + Spermidine [cytosol]. Spermidine-ABC transport (EC 3.6.3.31), encoded by (peg.1470 and peg.1471 and peg.1472 and peg.1474 and peg.2174) or (peg.1470 and peg.1471 and peg.1472 and peg.1474 and peg.3121) or (peg.1470 and peg.1471 and peg.1472 and peg.1474 and peg.5108 and peg.5109 and peg.5110 and peg.5111 and peg.5112) or (peg.2174 and peg.407 and peg.408 and peg.409 and peg.410) or (peg.3121 and peg.407 and peg.408 and peg.409 and peg.410) or (peg.407 and peg.408 and peg.409 and peg.410 and peg.5108 and peg.5109 and peg.5110 and peg.5111 and peg.5112).
- H2O + 3 H+ + Allophanate → 2 CO2 + 2 NH3 in the cytosol. Urea-1-carboxylate amidohydrolase (EC 3.5.1.54), encoded by (peg.2896) or (peg.4514 and peg.4515).
- NAD + TTP ⇌ NADP + dTDP in the cytosol. NAD kinase (dTTP) (EC 2.7.1.23), encoded by peg.1992.
- dTDP-rhamnose + kdo-phospho-heptosyl-phospho-heptosyl-heptosyl-kdo2-lipidA ⇌ dTDP + inner core oligosaccharide lipid A in the cytosol. rhamnosyltransferase I (LPS core biosynthesis), encoded by INITIAL GAP FILLING.
- UDP-glucose + inner core oligosaccharide lipid A ⇌ UDP + glucosyl-inner core oligosaccharide lipid A in the cytosol. glucosyltransferase I (LPS core synthesis) (EC 2.4.1.-), encoded by peg.340.
- UDP-glucose + glucosyl-inner core oligosaccharide lipid A ⇌ UDP + galactosyl-glucosyl-inner core oligosaccharide lipid A in the cytosol. galactosyltransferase I (LPS core synthesis) (EC 2.4.1.-), encoded by INITIAL GAP FILLING.
- UDP-glucose + galactosyl-glucosyl-inner core oligosaccharide lipid A ⇌ UDP + glucosyl-galactosyl-glucosyl-inner core oligosaccharide lipid A in the cytosol. glucosyltransferase II (LPS core synthesis) (EC 2.4.1.-), encoded by INITIAL GAP FILLING.
- UDP-glucose + glucosyl-galactosyl-glucosyl-inner core oligosaccharide lipid A ⇌ UDP + glucosyl-glucosyl-galactosyl-glucosyl-inner core oligosaccharide lipid A in the cytosol. glucosyltransferase III (LPS core synthesis) (EC 2.4.1.-), encoded by INITIAL GAP FILLING.
- ADP-L-glycero-D-manno-heptose + glucosyl-glucosyl-galactosyl-glucosyl-inner core oligosaccharide lipid A ⇌ ADP + core oligosaccharide lipid A in the cytosol. heptosyltransferase IV (LPS core synthesis) (EC 2.4.1.56), encoded by INITIAL GAP FILLING.
- H+ [extracellular] + Butyrate [extracellular] ⇌ H+ [cytosol] + Butyrate [cytosol]. butanoate transport in via proton symport, encoded by peg.3098.
- H2O [cytosol] + ATP [cytosol] + Molybdate [extracellular] → ADP [cytosol] + Phosphate [cytosol] + H+ [cytosol] + Molybdate [cytosol]. molybdate transport via ABC system (EC 3.6.3.29, 3.A.1.8.-), encoded by peg.3788 and peg.3789 and peg.3790.
- H2O2 + 2 GSH → 2 H2O + Oxidized glutathione in the cytosol. Glutathione:hydrogen-peroxide oxidoreductase (EC 1.11.1.9), encoded by peg.1673.
- NADP + 2 GSH ⇌ NADPH + H+ + Oxidized glutathione in the cytosol. glutathione:NADP+ oxidoreductase (EC 1.8.1.7), encoded by peg.3779.
- H+ [extracellular] + Glucuronate [extracellular] ⇌ H+ [cytosol] + Glucuronate [cytosol]. glucuronate transport in via proton symport (EC 2.A.1.14.-), encoded by (peg.1697) or (peg.2578).
- H2O [cytosol] + ATP [cytosol] + Sulfoacetate [extracellular] → ADP [cytosol] + Phosphate [cytosol] + H+ [cytosol] + Sulfoacetate [cytosol]. sulfoacetate transport via ABC system, encoded by (peg.207) or (peg.235 and peg.237 and peg.238).
- NAD + (S)-3-Hydroxyhexadecanoyl-CoA ⇌ NADH + H+ + 3-Oxopalmitoyl-CoA in the cytosol. (S)-3-Hydroxyhexadecanoyl-CoA:NAD+ oxidoreductase (EC 1.1.1.35), encoded by (peg.2027) or (peg.2115) or (peg.299).
- L-Proline [extracellular] ⇌ L-Proline [cytosol]. EX_pro_L_e, encoded by peg.2888.
- H+ [extracellular] + L-Proline [extracellular] ⇌ H+ [cytosol] + L-Proline [cytosol]. L-proline transport in via proton symport, encoded by peg.2888.
- L-Proline [extracellular] + Na+ [extracellular] ⇌ L-Proline [cytosol] + Na+ [cytosol]. Na+:proline symport, encoded by peg.4879.
- H+ [extracellular] + D-Serine [extracellular] ⇌ H+ [cytosol] + D-Serine [cytosol]. D-serine transport in/out via proton symport (EC 2.A.3.1.-), encoded by peg.4775.
- H+ [extracellular] + K+ [cytosol] ⇌ H+ [cytosol] + K+ [extracellular]. potassium transport out via proton antiport (EC 2.A.37.-.-), encoded by (peg.3913) or (peg.4447) or (peg.65).
- PPi [cytosol] + H+ [cytosol] → PPi [extracellular] + H+ [extracellular]. phosphate ABC transporter permease protein, encoded by (peg.2632) or (peg.5258).
- NAD + (S)-Hydroxyoctanoyl-CoA ⇌ NADH + H+ + 3-Oxooctanoyl-CoA in the cytosol. (S)-Hydroxyoctanoyl-CoA:NAD+ oxidoreductase (EC 1.1.1.35), encoded by (peg.2027) or (peg.2115) or (peg.299).
- Formate [cytosol] + 3 H+ [cytosol] + Ubiquinone-8 [cytosol] → CO2 [cytosol] + 2 H+ [extracellular] + Ubiquinol-8 [cytosol]. formate dehydrogenase (quinone-8: 2 protons) (EC 1.2.2.1), encoded by peg.485 and peg.486 and peg.5534.
- ATP + CoA + H+ + fa4 → PPi + AMP + fa4coa in the cytosol. FACOAL150(anteiso) (EC 6.2.1.3), encoded by (peg.2018) or (peg.2683) or (peg.2740) or (peg.3426) or (peg.4019) or (peg.4488 and peg.4489).
- NAD + (3S)-3-Hydroxyadipyl-CoA ⇌ NADH + H+ + 3-Oxoadipyl-CoA in the cytosol. (S)-3-hydroxyacyl-CoA:NAD+ oxidoreductase (EC 1.1.1.35), encoded by (peg.2027) or (peg.2115) or (peg.299).
- NAD + (S)-3-Hydroxydodecanoyl-CoA ⇌ NADH + H+ + 3-Oxododecanoyl-CoA in the cytosol. (S)-3-Hydroxydodecanoyl-CoA:NAD+ oxidoreductase (EC 1.1.1.35), encoded by (peg.2027) or (peg.2115) or (peg.299).
- H2O + NADP + 4-Aminobutanal ⇌ NADPH + 2 H+ + GABA in the cytosol. 4-Aminobutyraldehyde:NAD+ oxidoreductase (EC 1.2.1.3), encoded by (peg.2465) or (peg.2563) or (peg.2654) or (peg.3431) or (peg.3612) or (peg.5051) or (peg.5209) or (peg.538).
- H2O + NAD + 4-Aminobutanal ⇌ NADH + 2 H+ + GABA in the cytosol. 4-aminobutanal:NAD+ 1-oxidoreductase (EC 1.2.1.3), encoded by (peg.1469) or (peg.2465) or (peg.2563) or (peg.2654) or (peg.2775) or (peg.3431) or (peg.3612) or (peg.5051) or (peg.5209) or (peg.538).
- H+ [extracellular] + GABA [extracellular] ⇌ H+ [cytosol] + GABA [cytosol]. 4-aminobutyrate transport in via proton symport, encoded by peg.2885.
- H2O [cytosol] + ATP [cytosol] + Cys-Gly [extracellular] → ADP [cytosol] + Phosphate [cytosol] + H+ [cytosol] + Cys-Gly [cytosol]. Dipeptide transport via ABC system (cgly) (EC 3.6.3.23, 3.A.1.5.-), encoded by (peg.4096) or (peg.5214) or (peg.869 and peg.870 and peg.871 and peg.872 and peg.873 and peg.875 and peg.876).
- 24 UDP-N-acetylglucosamine + Palmitoyllipoteichoic acid (n=24), linked, unsubstituted ⇌ 24 UDP + Palmitoyllipoteichoic acid (n=24), linked, N-acetyl-D-glucosamine in the cytosol. palmitoyl-lipoteichoic acid synthesis (n=24), linked, N-acetylglucosamine substituted (EC 2.7.8.-), encoded by peg.1789.
- 24 UDP-N-acetylglucosamine + Myristoyllipoteichoic acid (n=24), linked, unsubstituted ⇌ 24 UDP + Myristoyllipoteichoic acid (n=24), linked, N-acetyl-D-glucosamine in the cytosol. myristoyl-lipoteichoic acid synthesis (n=24), linked, N-acetylglucosamine substituted (EC 2.7.8.-), encoded by peg.1789.
- ATP + CoA + H+ + fa3 → PPi + AMP + fa3coa in the cytosol. FACOAL150(ISO) (EC 6.2.1.3), encoded by (peg.2018) or (peg.2683) or (peg.2740) or (peg.3426) or (peg.4019) or (peg.4488 and peg.4489).
- 2-Hydroxymuconate ⇌ 4-Oxalocrotonate in the cytosol. 4-oxalocrotonate tautomerase (EC 5.3.2.-), encoded by peg.2482.
- 24 UDP-N-acetylglucosamine + Anteisoheptadecanoyllipoteichoic acid (n=24), linked, unsubstituted ⇌ 24 UDP + Anteisoheptadecanoyllipoteichoic acid (n=24), linked, N-acetyl-D-glucosamine in the cytosol. anteisoheptadecanoyl-lipoteichoic acid synthesis (n=24), linked, N-acetylglucosamine substituted (EC 2.7.8.-), encoded by peg.1789.
- Isopentenyldiphosphate + Farnesyldiphosphate → PPi + Geranylgeranyl diphosphate in the cytosol. trans,trans-Farnesyl-diphosphate:isopentenyl-diphosphate (EC 2.5.1.29), encoded by (peg.521) or (peg.678).
- Isopentenyldiphosphate + Geranylgeranyl diphosphate → PPi + pendp in the cytosol. GGTT (EC 2.5.1.81), encoded by (peg.521) or (peg.678).
- Isopentenyldiphosphate + pendp → PPi + all-trans-Hexaprenyl diphosphate in the cytosol. PPTT (EC 2.5.1.33), encoded by (peg.521) or (peg.678).
- Isopentenyldiphosphate + all-trans-Hexaprenyl diphosphate → PPi + all-trans-Heptaprenyl diphosphate in the cytosol. trans-hexaprenyltranstransferase (EC 2.5.1.30), encoded by (peg.521) or (peg.678).
- Isopentenyldiphosphate + all-trans-Heptaprenyl diphosphate → PPi + Farnesylfarnesylgeraniol in the cytosol. rxn12008 (EC 2.5.1.-), encoded by (peg.521) or (peg.678).
- H+ + 1-4-Dihydroxy-2-naphthoate + Farnesylfarnesylgeraniol → CO2 + PPi + 2-Demethylmenaquinol 8 in the cytosol. 1,4-dihydroxy-2-naphthoate octaprenyltransferase (EC 2.5.1.74), encoded by INITIAL GAP FILLING.
- H+ + Malonyl-acyl-carrierprotein- + 12-methyl-tridecanoyl-ACP → CO2 + ACP + 14-methyl-3-oxo-pentadecanoyl-ACP in the cytosol. 12-methyl-tridecanoyl-ACP:malonyl-[acyl-carrier-protein] C-acyltransferase (decarboxylating) (EC 2.3.1.0), encoded by peg.1900 and peg.4323.
- NADPH + H+ + 14-methyl-3-oxo-pentadecanoyl-ACP ⇌ NADP + 14-methyl-3-hydroxy-pentadecanoyl-ACP in the cytosol. 14-methyl-3-oxo-pentadecanoyl-ACP:NADP+ oxidoreductase (EC 1.1.1.0), encoded by (peg.1898) or (peg.2515) or (peg.2757) or (peg.574).
- 14-methyl-3-hydroxy-pentadecanoyl-ACP ⇌ H2O + 14-methyl-trans-pentadec-2-enoyl-ACP in the cytosol. 14-methyl-3-hydroxy-pentadecanoyl-ACP hydro-lyase (EC 4.2.1.0), encoded by peg.1589.
- K+ [extracellular] ⇌ K+ [cytosol]. Potassium uptake (EC 1.A.1.-.-), encoded by (peg.1715) or (peg.3330) or (peg.4998) or (peg.698).
- AMP + H+ + Triphosphate ⇌ ADP + PPi in the cytosol. adenylate kinase (Inorganic triphosphate) (EC 2.7.4.3), encoded by peg.1493.
- H2O [cytosol] + ATP [cytosol] + ethanesulfonate [extracellular] → ADP [cytosol] + Phosphate [cytosol] + H+ [cytosol] + ethanesulfonate [cytosol]. ethanesulfonate transport via ABC system, encoded by (peg.207) or (peg.235 and peg.237 and peg.238).
- H+ + H2CO3 ⇌ H2O + CO2 in the cytosol. Carbonic acid hydro-lyase (EC 4.2.1.1), encoded by peg.100.
- H2O + dUMP → Phosphate + H+ + Deoxyuridine in the cytosol. 5'-nucleotidase (dUMP) (EC 3.1.3.5), encoded by (peg.1402) or (peg.1607) or (peg.2506).
- H2O [cytosol] + ATP [cytosol] + ala-L-glu-L [extracellular] → ADP [cytosol] + Phosphate [cytosol] + H+ [cytosol] + ala-L-glu-L [cytosol]. Dipeptide transport via ABC system (ala-glu) (EC 3.A.1.5.-), encoded by (peg.4096) or (peg.5214) or (peg.869 and peg.870 and peg.871 and peg.872 and peg.873 and peg.875 and peg.876).
- H2O [cytosol] + ATP [cytosol] + Gly-Gln [extracellular] → ADP [cytosol] + Phosphate [cytosol] + H+ [cytosol] + Gly-Gln [cytosol]. Dipeptide transport via ABC system (gly-gln) (EC 3.6.3.23, 3.A.1.5.-), encoded by (peg.4096) or (peg.5214) or (peg.869 and peg.870 and peg.871 and peg.872 and peg.873 and peg.875 and peg.876).
- H2O [cytosol] + ATP [cytosol] + L-Methionine [extracellular] → ADP [cytosol] + Phosphate [cytosol] + L-Methionine [cytosol] + H+ [cytosol]. L-Methionine ABC transport (EC 3.6.3.22), encoded by peg.5096.
- H+ [extracellular] + L-Isoleucine [extracellular] ⇌ H+ [cytosol] + L-Isoleucine [cytosol]. Branched chain amino acid:H+ symporter (Isoleucine), encoded by peg.4131.
- H2O [cytosol] + ATP [cytosol] + Nitrate [extracellular] → ADP [cytosol] + Phosphate [cytosol] + H+ [cytosol] + Nitrate [cytosol]. Nitrate-ABC transport (EC 3.6.3.26, 7.3.2.e), encoded by (peg.3190) or (peg.3201).
- 24 UDP-N-acetylglucosamine + Isotetradecanoyllipoteichoic acid (n=24), linked, unsubstituted ⇌ 24 UDP + Isotetradecanoyllipoteichoic acid (n=24), linked, N-acetyl-D-glucosamine in the cytosol. isotetradecanoyl-lipoteichoic acid synthesis (n=24), linked, N-acetylglucosamine substituted (EC 2.7.8.-), encoded by peg.1789.
- H2O [cytosol] + ATP [cytosol] + gly-asn-L [extracellular] → ADP [cytosol] + Phosphate [cytosol] + H+ [cytosol] + gly-asn-L [cytosol]. Dipeptide transport via ABC system (gly-asn) (EC 3.A.1.5.-), encoded by (peg.4096) or (peg.5214) or (peg.869 and peg.870 and peg.871 and peg.872 and peg.873 and peg.875 and peg.876).
- NAD + (S)-Hydroxydecanoyl-CoA ⇌ NADH + H+ + 3-Oxodecanoyl-CoA in the cytosol. (S)-Hydroxydecanoyl-CoA:NAD+ oxidoreductase (EC 1.1.1.35), encoded by (peg.2027) or (peg.2115) or (peg.299).
- ATP + CoA + H+ + fa12 → PPi + AMP + fa12coa in the cytosol. FACOAL170(anteiso) (EC 6.2.1.3), encoded by (peg.2018) or (peg.2683) or (peg.2740) or (peg.3426) or (peg.4019) or (peg.4488 and peg.4489).
- H2O [cytosol] + ATP [cytosol] + Cd2+ [cytosol] → ADP [cytosol] + Phosphate [cytosol] + H+ [cytosol] + Cd2+ [extracellular]. cadmium transport out via ABC system (EC 3.6.3.3, 3.6.3.46, 3.A.3.-.-), encoded by (peg.41) or (peg.5070) or (peg.5533) or (peg.579).